CH (cumbof/muODE): L-arginine biosynthesis IV (archaebacteria)
Organism: an organism or community that the file does not name
4 reactions and 6 genes.

- H2O + 2 ATP + H2CO3 + L-Glutamine → Phosphate + 2 H+ + 2 ADP + Carbamoylphosphate + L-Glutamate in the cytosol. hydrogen-carbonate:L-glutamine amido-ligase (ADP-forming, carbamate-phosphorylating) (EC 6.3.5.5), encoded by (CP036523_1_2075 or CP036523_1_230) and (CP036523_1_2076 or CP036523_1_229).
- ATP + L-Aspartate + Citrulline → PPi + 2 H+ + AMP + L-Argininosuccinate in the cytosol. L-Citrulline:L-aspartate ligase (AMP-forming) (EC 6.3.4.5), encoded by CP036523_1_1347.
- L-Argininosuccinate ⇌ L-Arginine + Fumarate in the cytosol. 2-(Nomega-L-arginino)succinate arginine-lyase (fumarate-forming) (EC 4.3.2.1), encoded by CP036523_1_1778.
- NH3 + 2 ATP + H2CO3 → Phosphate + 2 H+ + 2 ADP + Carbamoylphosphate in the cytosol. rxn07456 (EC 6.3.5.5), encoded by (CP036523_1_2075 or CP036523_1_230) and (CP036523_1_2076 or CP036523_1_229).

Genes: CP036523_1_2075, CP036523_1_230, CP036523_1_2076, CP036523_1_229, CP036523_1_1778, CP036523_1_1347